Rectum.out.p_ctg.gfa.seq.fa.len.linear.fa.bin.313 (ParkinsonLab/ChickenGIT_modeling), a genome-scale metabolic model of an organism or community that the file does not name: subsystems with one or two reactions (part 2 of 3)

L-valine degradation II
- NAD + Glycerol <-> H+ + NADH + D-Glyceraldehyde in the cytosol. Glycerol:NAD+ oxidoreductase (EC 1.1.1.21, 1.1.1.139), encoded by Rectum_out_p_ctg_gfa_seq_fa_len_linear_f_1637732_1636659 or Rectum_out_p_ctg_gfa_seq_fa_len_linear_f_748778_749932.

pyruvate fermentation to ethanol II
- NAD + Glycerol <-> H+ + NADH + D-Glyceraldehyde in the cytosol. Glycerol:NAD+ oxidoreductase (EC 1.1.1.21, 1.1.1.139), encoded by Rectum_out_p_ctg_gfa_seq_fa_len_linear_f_1637732_1636659 or Rectum_out_p_ctg_gfa_seq_fa_len_linear_f_748778_749932.

pyruvate fermentation to ethanol III
- NAD + Glycerol <-> H+ + NADH + D-Glyceraldehyde in the cytosol. Glycerol:NAD+ oxidoreductase (EC 1.1.1.21, 1.1.1.139), encoded by Rectum_out_p_ctg_gfa_seq_fa_len_linear_f_1637732_1636659 or Rectum_out_p_ctg_gfa_seq_fa_len_linear_f_748778_749932.
- H+ + CO2 + Acetyl-CoA + 2 Reducedferredoxin <-> Pyruvate + CoA + 2 Oxidizedferredoxin in the cytosol. pyruvate ferredoxin oxidoreductase (EC 1.2.7.1), encoded by Rectum_out_p_ctg_gfa_seq_fa_len_linear_f_1112498_1115992.

pyruvate fermentation to isobutanol (engineered)
- NAD + Glycerol <-> H+ + NADH + D-Glyceraldehyde in the cytosol. Glycerol:NAD+ oxidoreductase (EC 1.1.1.21, 1.1.1.139), encoded by Rectum_out_p_ctg_gfa_seq_fa_len_linear_f_1637732_1636659 or Rectum_out_p_ctg_gfa_seq_fa_len_linear_f_748778_749932.

PRPP biosynthesis
- ATP + ribose-5-phosphate -> H+ + AMP + PRPP in the cytosol. ATP:D-ribose-5-phosphate diphosphotransferase (EC 2.7.6.1), encoded by Rectum_out_p_ctg_gfa_seq_fa_len_linear_f_382317_381409.
- ATP + alpha-D-Ribose 5-phosphate -> H+ + AMP + PRPP in the cytosol. ATP:D-ribose-5-phosphate diphosphotransferase (EC 2.7.6.1), encoded by Rectum_out_p_ctg_gfa_seq_fa_len_linear_f_382317_381409.

2-deoxy-D-ribose degradation I
- deoxyribose-5-phosphate <-> Acetaldehyde + Glyceraldehyde3-phosphate in the cytosol. 2-deoxy-D-ribose-5-phosphate acetaldehyde-lyase (D-glyceraldehyde-3-phosphate-forming) (EC 4.1.2.4), encoded by Rectum_out_p_ctg_gfa_seq_fa_len_linear_f_820836_821483.

galactitol degradation
- ATP + D-Tagatose 6-phosphate -> ADP + H+ + D-Tagatose 1,6-biphosphate in the cytosol. ATP:D-tagatose-6-phosphate 1-phosphotransferase (EC 2.7.1.11), encoded by Rectum_out_p_ctg_gfa_seq_fa_len_linear_f_1702239_1701283.
- D-Tagatose 1,6-biphosphate <-> Glycerone-phosphate + Glyceraldehyde3-phosphate in the cytosol. D-tagatose 1,6-bisphosphate D-glyceraldehyde-3-phosphate-lyase (glycerone-phosphate-forming) (EC 4.1.2.40), encoded by Rectum_out_p_ctg_gfa_seq_fa_len_linear_f_1615551_1616831.

D-tagatose degradation
- D-Tagatose 1,6-biphosphate <-> Glycerone-phosphate + Glyceraldehyde3-phosphate in the cytosol. D-tagatose 1,6-bisphosphate D-glyceraldehyde-3-phosphate-lyase (glycerone-phosphate-forming) (EC 4.1.2.40), encoded by Rectum_out_p_ctg_gfa_seq_fa_len_linear_f_1615551_1616831.

pyrimidine ribonucleosides salvage III
- H2O + Uridine <-> Uracil + D-Ribose in the cytosol. Uridine ribohydrolase (EC 3.2.2.3), encoded by Rectum_out_p_ctg_gfa_seq_fa_len_linear_f_1610489_1608657.
- H2O + Uridine <-> Uracil + beta-D-Ribofuranose in the cytosol. Uridine ribohydrolase (EC 3.2.2.3), encoded by Rectum_out_p_ctg_gfa_seq_fa_len_linear_f_1610489_1608657.

lactose degradation III
- H2O + LACT -> D-Glucose + Galactose in the cytosol. Lactose galactohydrolase (EC 3.2.1.23), encoded by Rectum_out_p_ctg_gfa_seq_fa_len_linear_f_491321_492706.
- H2O + LACT -> Galactose + ALPHA-D-GLUCOSE in the cytosol. Lactose galactohydrolase (EC 3.2.1.23), encoded by Rectum_out_p_ctg_gfa_seq_fa_len_linear_f_491321_492706.

mevalonate pathway II (archaea)
- Isopentenyldiphosphate <-> DMAPP in the cytosol. Isopentenyl-diphosphate delta3-delta2-isomerase (EC 5.3.3.2), no gene assigned.
- Isopentenyl phosphate <-> DMAP in the cytosol. Isopentenyl phosphate isomerase (EC 5.3.3.2), no gene assigned.

mono-trans, poly-cis decaprenyl phosphate biosynthesis
- Isopentenyldiphosphate <-> DMAPP in the cytosol. Isopentenyl-diphosphate delta3-delta2-isomerase (EC 5.3.3.2), no gene assigned.
- Isopentenyl phosphate <-> DMAP in the cytosol. Isopentenyl phosphate isomerase (EC 5.3.3.2), no gene assigned.

isoprene biosynthesis II (engineered)
- Isopentenyldiphosphate <-> DMAPP in the cytosol. Isopentenyl-diphosphate delta3-delta2-isomerase (EC 5.3.3.2), no gene assigned.
- Isopentenyl phosphate <-> DMAP in the cytosol. Isopentenyl phosphate isomerase (EC 5.3.3.2), no gene assigned.

mevalonate pathway I
- Isopentenyldiphosphate <-> DMAPP in the cytosol. Isopentenyl-diphosphate delta3-delta2-isomerase (EC 5.3.3.2), no gene assigned.
- Isopentenyl phosphate <-> DMAP in the cytosol. Isopentenyl phosphate isomerase (EC 5.3.3.2), no gene assigned.

formaldehyde oxidation VII (THF pathway)
- NADP + 5-10-Methylenetetrahydrofolate <-> NADPH + 5-10-Methenyltetrahydrofolate in the cytosol. 5,10-methylenetetrahydrofolate:NADP+ oxidoreductase (EC 1.5.1.5), encoded by Rectum_out_p_ctg_gfa_seq_fa_len_linear_f_364957_364220.
- H2O + 5-10-Methenyltetrahydrofolate <-> H+ + 10-Formyltetrahydrofolate in the cytosol. 5,10-Methenyltetrahydrofolate 5-hydrolase(decyclizing) (EC 3.5.4.9), encoded by Rectum_out_p_ctg_gfa_seq_fa_len_linear_f_364957_364220.

4-hydroxymandelate degradation
- H2O + NAD + p-Hydroxybenzaldehyde <-> 2 H+ + NADH + 4-Hydroxybenzoate in the cytosol. 4-hydroxybenzaldehyde:NAD+ oxidoreductase (EC 1.2.1.28), encoded by Rectum_out_p_ctg_gfa_seq_fa_len_linear_f_911841_910588.
- H2O + NAD + 3-Hydroxybenzaldehyde <-> 2 H+ + NADH + 3-Hydroxybenzoate in the cytosol. 3-hydroxybenzaldehyde:NAD+ oxidoreductase (EC 1.2.1.28), encoded by Rectum_out_p_ctg_gfa_seq_fa_len_linear_f_911841_910588.

L-citrulline degradation
- Carbamoylphosphate + Ornithine -> Phosphate + H+ + Citrulline in the cytosol. Carbamoyl-phosphate:L-ornithine carbamoyltransferase (EC 2.1.3.3), encoded by Rectum_out_p_ctg_gfa_seq_fa_len_linear_f_98430_97444.

urea cycle
- Carbamoylphosphate + Ornithine -> Phosphate + H+ + Citrulline in the cytosol. Carbamoyl-phosphate:L-ornithine carbamoyltransferase (EC 2.1.3.3), encoded by Rectum_out_p_ctg_gfa_seq_fa_len_linear_f_98430_97444.

4-nitrotoluene degradation I
- H2O + NAD + Benzaldehyde <-> 2 H+ + NADH + Benzoate in the cytosol. Benzaldehyde:NAD+ oxidoreductase (EC 1.2.1.28), encoded by Rectum_out_p_ctg_gfa_seq_fa_len_linear_f_911841_910588.
- H2O + NAD + Protocatechuatealdehyde <-> 2 H+ + NADH + Homoprotocatechuate in the cytosol. 3,4-Dihydroxyphenylacetaldehyde:NAD+ oxidoreductase (EC 1.2.1.3, 1.1.1.70), encoded by Rectum_out_p_ctg_gfa_seq_fa_len_linear_f_911802_910516.

p-cymene degradation to p-cumate
- H2O + NAD + Benzaldehyde <-> 2 H+ + NADH + Benzoate in the cytosol. Benzaldehyde:NAD+ oxidoreductase (EC 1.2.1.28), encoded by Rectum_out_p_ctg_gfa_seq_fa_len_linear_f_911841_910588.
- H2O + NAD + Protocatechuatealdehyde <-> 2 H+ + NADH + Homoprotocatechuate in the cytosol. 3,4-Dihydroxyphenylacetaldehyde:NAD+ oxidoreductase (EC 1.2.1.3, 1.1.1.70), encoded by Rectum_out_p_ctg_gfa_seq_fa_len_linear_f_911802_910516.

(-)-dehydrodiconiferyl alcohol degradation
- H2O + NAD + Benzaldehyde <-> 2 H+ + NADH + Benzoate in the cytosol. Benzaldehyde:NAD+ oxidoreductase (EC 1.2.1.28), encoded by Rectum_out_p_ctg_gfa_seq_fa_len_linear_f_911841_910588.
- H2O + NAD + Protocatechuatealdehyde <-> 2 H+ + NADH + Homoprotocatechuate in the cytosol. 3,4-Dihydroxyphenylacetaldehyde:NAD+ oxidoreductase (EC 1.2.1.3, 1.1.1.70), encoded by Rectum_out_p_ctg_gfa_seq_fa_len_linear_f_911802_910516.

UDP-beta-L-arabinose biosynthesis I (from UDP-alpha-D-xylose)
- UDP-L-arabinose <-> UDP-xylose in the cytosol. UDP-L-arabinose 4-epimerase (EC 5.1.3.5), encoded by Rectum_out_p_ctg_gfa_seq_fa_len_linear_f_272441_271458.

pentose phosphate pathway (oxidative branch) I
- NADP + 6-Phospho-D-gluconate -> CO2 + NADPH + D-Ribulose5-phosphate in the cytosol. 6-Phospho-D-gluconate:NADP+ 2-oxidoreductase (decarboxylating) (EC 1.1.1.44), encoded by Rectum_out_p_ctg_gfa_seq_fa_len_linear_f_473177_474550.
- NAD + 6-Phospho-D-gluconate -> CO2 + NADH + D-Ribulose5-phosphate in the cytosol. rxn11040 (EC 1.1.1.44), encoded by Rectum_out_p_ctg_gfa_seq_fa_len_linear_f_473177_474550.

myo-inositol degradation I
- DKHP <-> Glycerone-phosphate + 3-Oxopropanoate in the cytosol. 2-Deoxy-5-keto-D-gluconic acid 6-phosphate Dihydroxyacetone phosphate-lyase (EC 4.1.2.29), encoded by Rectum_out_p_ctg_gfa_seq_fa_len_linear_f_308774_307911.

tetrahydrofolate salvage from 5,10-methenyltetrahydrofolate
- H2O + 5-10-Methenyltetrahydrofolate <-> H+ + 10-Formyltetrahydrofolate in the cytosol. 5,10-Methenyltetrahydrofolate 5-hydrolase(decyclizing) (EC 3.5.4.9), encoded by Rectum_out_p_ctg_gfa_seq_fa_len_linear_f_364957_364220.

L-glutamate degradation IX (via 4-aminobutanoate)
- H+ + L-Cysteate -> CO2 + Taurine in the cytosol. 3-Sulfo-L-alanine carboxy-lyase (taurine-forming) (EC 4.1.1.29), encoded by Rectum_out_p_ctg_gfa_seq_fa_len_linear_f_907841_906651.

taurine biosynthesis I
- H+ + L-Cysteate -> CO2 + Taurine in the cytosol. 3-Sulfo-L-alanine carboxy-lyase (taurine-forming) (EC 4.1.1.29), encoded by Rectum_out_p_ctg_gfa_seq_fa_len_linear_f_907841_906651.

chorismate biosynthesis from 3-dehydroquinate
- Phosphoenolpyruvate + 3-phosphoshikimate <-> Phosphate + 5-O--1-Carboxyvinyl-3-phosphoshikimate in the cytosol. Phosphoenolpyruvate:3-phosphoshikimate 5-O-(1-carboxyvinyl)-transferase (EC 2.5.1.19), encoded by Rectum_out_p_ctg_gfa_seq_fa_len_linear_f_413917_412682.
- 5-O--1-Carboxyvinyl-3-phosphoshikimate -> Phosphate + Chorismate in the cytosol. 5-O-(1-Carboxyvinyl)-3-phosphoshikimate phosphate-lyase (chorismate-forming) (EC 4.2.3.5, 4.6.1.4), encoded by Rectum_out_p_ctg_gfa_seq_fa_len_linear_f_417099_416005.

L-tyrosine biosynthesis II
- Oxaloacetate + Pretyrosine <-> L-Aspartate + Prephenate in the cytosol. L-arogenate:2-oxoglutarate aminotransferase (EC 2.6.1.78), encoded by Rectum_out_p_ctg_gfa_seq_fa_len_linear_f_254563_255711.
- 2-Oxoglutarate + Pretyrosine <-> L-Glutamate + Prephenate in the cytosol. L-arogenate:2-oxoglutarate aminotransferase (EC 2.6.1.79), encoded by Rectum_out_p_ctg_gfa_seq_fa_len_linear_f_254563_255711.

L-phenylalanine biosynthesis II
- Oxaloacetate + Pretyrosine <-> L-Aspartate + Prephenate in the cytosol. L-arogenate:2-oxoglutarate aminotransferase (EC 2.6.1.78), encoded by Rectum_out_p_ctg_gfa_seq_fa_len_linear_f_254563_255711.
- 2-Oxoglutarate + Pretyrosine <-> L-Glutamate + Prephenate in the cytosol. L-arogenate:2-oxoglutarate aminotransferase (EC 2.6.1.79), encoded by Rectum_out_p_ctg_gfa_seq_fa_len_linear_f_254563_255711.

L-tyrosine biosynthesis III
- Oxaloacetate + Pretyrosine <-> L-Aspartate + Prephenate in the cytosol. L-arogenate:2-oxoglutarate aminotransferase (EC 2.6.1.78), encoded by Rectum_out_p_ctg_gfa_seq_fa_len_linear_f_254563_255711.
- 2-Oxoglutarate + Pretyrosine <-> L-Glutamate + Prephenate in the cytosol. L-arogenate:2-oxoglutarate aminotransferase (EC 2.6.1.79), encoded by Rectum_out_p_ctg_gfa_seq_fa_len_linear_f_254563_255711.

GDP-mannose biosynthesis
- D-mannose-6-phosphate <-> D-Mannose1-phosphate in the cytosol. D-Mannose 6-phosphate 1,6-phosphomutase (EC 5.4.2.8, 2.7.5.7), encoded by Rectum_out_p_ctg_gfa_seq_fa_len_linear_f_713256_714869.

beta-(1,4)-mannan degradation
- D-mannose-6-phosphate <-> D-Mannose1-phosphate in the cytosol. D-Mannose 6-phosphate 1,6-phosphomutase (EC 5.4.2.8, 2.7.5.7), encoded by Rectum_out_p_ctg_gfa_seq_fa_len_linear_f_713256_714869.

beta-1,4-D-mannosyl-N-acetyl-D-glucosamine degradation
- D-mannose-6-phosphate <-> D-Mannose1-phosphate in the cytosol. D-Mannose 6-phosphate 1,6-phosphomutase (EC 5.4.2.8, 2.7.5.7), encoded by Rectum_out_p_ctg_gfa_seq_fa_len_linear_f_713256_714869.

pyridoxal 5'-phosphate biosynthesis I
- H2O + NAD + D-Erythrose4-phosphate <-> 2 H+ + NADH + 4-Phosphoerythronate in the cytosol. D-erythrose 4-phosphate:NAD+ oxidoreductase (EC 1.2.1.72), encoded by Rectum_out_p_ctg_gfa_seq_fa_len_linear_f_242919_241909.
- H+ + Pyruvate + Glyceraldehyde3-phosphate -> CO2 + 1-deoxy-D-xylulose5-phosphate in the cytosol. 1-Deoxy-D-xylulose-5-phosphate pyruvate-lyase (carboxylating) (EC 2.2.1.7, 4.1.3.37), encoded by Rectum_out_p_ctg_gfa_seq_fa_len_linear_f_1424809_1422986.

3-dehydroquinate biosynthesis I
- H2O + Phosphoenolpyruvate + D-Erythrose4-phosphate -> Phosphate + DAHP in the cytosol. Phosphoenolpyruvate:D-erythrose-4-phosphate C-(1-carboxyvinyl)transferase (phosphate hydrolysing, 2-carboxy-2-oxoethyl-forming) (EC 2.5.1.54, 4.1.2.15), encoded by Rectum_out_p_ctg_gfa_seq_fa_len_linear_f_414945_413953 or Rectum_out_p_ctg_gfa_seq_fa_len_linear_f_415972_414968.
- DAHP -> Phosphate + 5-Dehydroquinate in the cytosol. 2-Dehydro-3-deoxy-D-arabino-heptonate 7-phosphate phosphate-lyase (cyclyzing) (EC 4.2.3.4, 4.6.1.3), encoded by Rectum_out_p_ctg_gfa_seq_fa_len_linear_f_418112_417120.

choline biosynthesis III
- CTP + Phosphocholine <-> PPi + CDPcholine in the cytosol. CTP:choline-phosphate cytidylyltransferase (EC 2.7.7.15), encoded by Rectum_out_p_ctg_gfa_seq_fa_len_linear_f_950373_952070.
- CTP + 2-Trimethylaminoethylphosphonate <-> PPi + CMP-2-trimethylaminoethylphosphonate in the cytosol. CTP:choline-phosphate cytidylyltransferase (EC 2.7.7.15), encoded by Rectum_out_p_ctg_gfa_seq_fa_len_linear_f_950373_952070.

L-lysine degradation V
- 2-Oxoglutarate + L-2-Aminoadipate <-> L-Glutamate + 2-Oxoadipate in the cytosol. L-2-Aminoadipate:2-oxoglutarate aminotransferase (EC 2.6.1.39), encoded by Rectum_out_p_ctg_gfa_seq_fa_len_linear_f_254575_255717.

trans, trans-farnesyl diphosphate biosynthesis
- Isopentenyldiphosphate + Geranyldiphosphate -> H+ + PPi + Farnesyldiphosphate in the cytosol. Geranyl-diphosphate:isopentenyl-diphosphate geranyltrans-transferase (EC 2.5.1.10), encoded by Rectum_out_p_ctg_gfa_seq_fa_len_linear_f_1425663_1424833.

CMP-legionaminate biosynthesis I
- D-Glucosamine1-phosphate <-> D-Glucosamine phosphate in the cytosol. D-Glucosamine 1-phosphate 1,6-phosphomutase (EC 5.4.2.10), encoded by Rectum_out_p_ctg_gfa_seq_fa_len_linear_f_145602_144271.

L-lysine biosynthesis I
- Phosphate + NADP + L-Aspartate4-semialdehyde <-> H+ + NADPH + 4-Phospho-L-aspartate in the cytosol. L-Aspartate-4-semialdehyde:NADP+ oxidoreductase (phosphorylating) (EC 1.2.1.11), encoded by Rectum_out_p_ctg_gfa_seq_fa_len_linear_f_1173885_1174871.

L-homoserine biosynthesis
- Phosphate + NADP + L-Aspartate4-semialdehyde <-> H+ + NADPH + 4-Phospho-L-aspartate in the cytosol. L-Aspartate-4-semialdehyde:NADP+ oxidoreductase (phosphorylating) (EC 1.2.1.11), encoded by Rectum_out_p_ctg_gfa_seq_fa_len_linear_f_1173885_1174871.

ectoine biosynthesis
- Phosphate + NADP + L-Aspartate4-semialdehyde <-> H+ + NADPH + 4-Phospho-L-aspartate in the cytosol. L-Aspartate-4-semialdehyde:NADP+ oxidoreductase (phosphorylating) (EC 1.2.1.11), encoded by Rectum_out_p_ctg_gfa_seq_fa_len_linear_f_1173885_1174871.

L-lysine biosynthesis II
- Phosphate + NADP + L-Aspartate4-semialdehyde <-> H+ + NADPH + 4-Phospho-L-aspartate in the cytosol. L-Aspartate-4-semialdehyde:NADP+ oxidoreductase (phosphorylating) (EC 1.2.1.11), encoded by Rectum_out_p_ctg_gfa_seq_fa_len_linear_f_1173885_1174871.
- H2O + N-acetyl-LL-2,6-diaminopimelate -> Acetate + LL-2,6-Diaminopimelate in the cytosol. N6-Acetyl-LL-2,6-diaminoheptanedioate amidohydrolase (EC 3.5.1.47, 3.1.1.62), encoded by Rectum_out_p_ctg_gfa_seq_fa_len_linear_f_1354930_1355919.

L-lysine biosynthesis III
- Phosphate + NADP + L-Aspartate4-semialdehyde <-> H+ + NADPH + 4-Phospho-L-aspartate in the cytosol. L-Aspartate-4-semialdehyde:NADP+ oxidoreductase (phosphorylating) (EC 1.2.1.11), encoded by Rectum_out_p_ctg_gfa_seq_fa_len_linear_f_1173885_1174871.

L-lysine biosynthesis VI
- Phosphate + NADP + L-Aspartate4-semialdehyde <-> H+ + NADPH + 4-Phospho-L-aspartate in the cytosol. L-Aspartate-4-semialdehyde:NADP+ oxidoreductase (phosphorylating) (EC 1.2.1.11), encoded by Rectum_out_p_ctg_gfa_seq_fa_len_linear_f_1173885_1174871.
- 2-Oxoglutarate + LL-2,6-Diaminopimelate -> H2O + H+ + L-Glutamate + tetrahydrodipicolinate in the cytosol. LL-2,6-diaminoheptanedioate:2-oxoglutarate aminotransferase (EC 2.6.1.83), encoded by Rectum_out_p_ctg_gfa_seq_fa_len_linear_f_254560_255699.

spermidine biosynthesis II
- Phosphate + NADP + L-Aspartate4-semialdehyde <-> H+ + NADPH + 4-Phospho-L-aspartate in the cytosol. L-Aspartate-4-semialdehyde:NADP+ oxidoreductase (phosphorylating) (EC 1.2.1.11), encoded by Rectum_out_p_ctg_gfa_seq_fa_len_linear_f_1173885_1174871.

norspermidine biosynthesis
- Phosphate + NADP + L-Aspartate4-semialdehyde <-> H+ + NADPH + 4-Phospho-L-aspartate in the cytosol. L-Aspartate-4-semialdehyde:NADP+ oxidoreductase (phosphorylating) (EC 1.2.1.11), encoded by Rectum_out_p_ctg_gfa_seq_fa_len_linear_f_1173885_1174871.

grixazone biosynthesis
- Phosphate + NADP + L-Aspartate4-semialdehyde <-> H+ + NADPH + 4-Phospho-L-aspartate in the cytosol. L-Aspartate-4-semialdehyde:NADP+ oxidoreductase (phosphorylating) (EC 1.2.1.11), encoded by Rectum_out_p_ctg_gfa_seq_fa_len_linear_f_1173885_1174871.

L-methionine biosynthesis IV
- Phosphate + NADP + L-Aspartate4-semialdehyde <-> H+ + NADPH + 4-Phospho-L-aspartate in the cytosol. L-Aspartate-4-semialdehyde:NADP+ oxidoreductase (phosphorylating) (EC 1.2.1.11), encoded by Rectum_out_p_ctg_gfa_seq_fa_len_linear_f_1173885_1174871.

dipicolinate biosynthesis
- Phosphate + NADP + L-Aspartate4-semialdehyde <-> H+ + NADPH + 4-Phospho-L-aspartate in the cytosol. L-Aspartate-4-semialdehyde:NADP+ oxidoreductase (phosphorylating) (EC 1.2.1.11), encoded by Rectum_out_p_ctg_gfa_seq_fa_len_linear_f_1173885_1174871.

platensimycin biosynthesis
- Phosphate + NADP + L-Aspartate4-semialdehyde <-> H+ + NADPH + 4-Phospho-L-aspartate in the cytosol. L-Aspartate-4-semialdehyde:NADP+ oxidoreductase (phosphorylating) (EC 1.2.1.11), encoded by Rectum_out_p_ctg_gfa_seq_fa_len_linear_f_1173885_1174871.

cremeomycin biosynthesis
- Phosphate + NADP + L-Aspartate4-semialdehyde <-> H+ + NADPH + 4-Phospho-L-aspartate in the cytosol. L-Aspartate-4-semialdehyde:NADP+ oxidoreductase (phosphorylating) (EC 1.2.1.11), encoded by Rectum_out_p_ctg_gfa_seq_fa_len_linear_f_1173885_1174871.

PWY-6559-2
- Phosphate + NADP + L-Aspartate4-semialdehyde <-> H+ + NADPH + 4-Phospho-L-aspartate in the cytosol. L-Aspartate-4-semialdehyde:NADP+ oxidoreductase (phosphorylating) (EC 1.2.1.11), encoded by Rectum_out_p_ctg_gfa_seq_fa_len_linear_f_1173885_1174871.

THRBIOSYN-GS
- Phosphate + NADP + L-Aspartate4-semialdehyde <-> H+ + NADPH + 4-Phospho-L-aspartate in the cytosol. L-Aspartate-4-semialdehyde:NADP+ oxidoreductase (phosphorylating) (EC 1.2.1.11), encoded by Rectum_out_p_ctg_gfa_seq_fa_len_linear_f_1173885_1174871.

dTDP-D-forosamine biosynthesis
- Glucose-1-phosphate + TTP <-> PPi + dTDPglucose in the cytosol. dTTP:alpha-D-glucose-1-phosphate thymidylyltransferase (EC 2.7.7.24), encoded by Rectum_out_p_ctg_gfa_seq_fa_len_linear_f_953772_954623.
- dTDPglucose -> H2O + dTDP-4-oxo-6-deoxy-D-glucose in the cytosol. dTDPglucose 4,6-hydro-lyase (EC 4.2.1.46), encoded by Rectum_out_p_ctg_gfa_seq_fa_len_linear_f_955236_956237.

dTDP-D-desosamine biosynthesis
- Glucose-1-phosphate + TTP <-> PPi + dTDPglucose in the cytosol. dTTP:alpha-D-glucose-1-phosphate thymidylyltransferase (EC 2.7.7.24), encoded by Rectum_out_p_ctg_gfa_seq_fa_len_linear_f_953772_954623.
- dTDPglucose -> H2O + dTDP-4-oxo-6-deoxy-D-glucose in the cytosol. dTDPglucose 4,6-hydro-lyase (EC 4.2.1.46), encoded by Rectum_out_p_ctg_gfa_seq_fa_len_linear_f_955236_956237.

dTDP-3-acetamido-alpha-D-fucose biosynthesis
- Glucose-1-phosphate + TTP <-> PPi + dTDPglucose in the cytosol. dTTP:alpha-D-glucose-1-phosphate thymidylyltransferase (EC 2.7.7.24), encoded by Rectum_out_p_ctg_gfa_seq_fa_len_linear_f_953772_954623.
- dTDPglucose -> H2O + dTDP-4-oxo-6-deoxy-D-glucose in the cytosol. dTDPglucose 4,6-hydro-lyase (EC 4.2.1.46), encoded by Rectum_out_p_ctg_gfa_seq_fa_len_linear_f_955236_956237.

dTDP-D-olivose, dTDP-D-oliose and dTDP-D-mycarose biosynthesis
- Glucose-1-phosphate + TTP <-> PPi + dTDPglucose in the cytosol. dTTP:alpha-D-glucose-1-phosphate thymidylyltransferase (EC 2.7.7.24), encoded by Rectum_out_p_ctg_gfa_seq_fa_len_linear_f_953772_954623.
- dTDPglucose -> H2O + dTDP-4-oxo-6-deoxy-D-glucose in the cytosol. dTDPglucose 4,6-hydro-lyase (EC 4.2.1.46), encoded by Rectum_out_p_ctg_gfa_seq_fa_len_linear_f_955236_956237.

dTDP-L-olivose biosynthesis
- Glucose-1-phosphate + TTP <-> PPi + dTDPglucose in the cytosol. dTTP:alpha-D-glucose-1-phosphate thymidylyltransferase (EC 2.7.7.24), encoded by Rectum_out_p_ctg_gfa_seq_fa_len_linear_f_953772_954623.
- dTDPglucose -> H2O + dTDP-4-oxo-6-deoxy-D-glucose in the cytosol. dTDPglucose 4,6-hydro-lyase (EC 4.2.1.46), encoded by Rectum_out_p_ctg_gfa_seq_fa_len_linear_f_955236_956237.

dTDP-L-mycarose biosynthesis
- Glucose-1-phosphate + TTP <-> PPi + dTDPglucose in the cytosol. dTTP:alpha-D-glucose-1-phosphate thymidylyltransferase (EC 2.7.7.24), encoded by Rectum_out_p_ctg_gfa_seq_fa_len_linear_f_953772_954623.
- dTDPglucose -> H2O + dTDP-4-oxo-6-deoxy-D-glucose in the cytosol. dTDPglucose 4,6-hydro-lyase (EC 4.2.1.46), encoded by Rectum_out_p_ctg_gfa_seq_fa_len_linear_f_955236_956237.

dTDP-L-megosamine biosynthesis
- Glucose-1-phosphate + TTP <-> PPi + dTDPglucose in the cytosol. dTTP:alpha-D-glucose-1-phosphate thymidylyltransferase (EC 2.7.7.24), encoded by Rectum_out_p_ctg_gfa_seq_fa_len_linear_f_953772_954623.
- dTDPglucose -> H2O + dTDP-4-oxo-6-deoxy-D-glucose in the cytosol. dTDPglucose 4,6-hydro-lyase (EC 4.2.1.46), encoded by Rectum_out_p_ctg_gfa_seq_fa_len_linear_f_955236_956237.

dTDP-4-O-demethyl-beta-L-noviose biosynthesis
- Glucose-1-phosphate + TTP <-> PPi + dTDPglucose in the cytosol. dTTP:alpha-D-glucose-1-phosphate thymidylyltransferase (EC 2.7.7.24), encoded by Rectum_out_p_ctg_gfa_seq_fa_len_linear_f_953772_954623.
- dTDPglucose -> H2O + dTDP-4-oxo-6-deoxy-D-glucose in the cytosol. dTDPglucose 4,6-hydro-lyase (EC 4.2.1.46), encoded by Rectum_out_p_ctg_gfa_seq_fa_len_linear_f_955236_956237.

dTDP-D-beta-fucofuranose biosynthesis
- Glucose-1-phosphate + TTP <-> PPi + dTDPglucose in the cytosol. dTTP:alpha-D-glucose-1-phosphate thymidylyltransferase (EC 2.7.7.24), encoded by Rectum_out_p_ctg_gfa_seq_fa_len_linear_f_953772_954623.
- dTDPglucose -> H2O + dTDP-4-oxo-6-deoxy-D-glucose in the cytosol. dTDPglucose 4,6-hydro-lyase (EC 4.2.1.46), encoded by Rectum_out_p_ctg_gfa_seq_fa_len_linear_f_955236_956237.

dTDP-N-acetylthomosamine biosynthesis
- Glucose-1-phosphate + TTP <-> PPi + dTDPglucose in the cytosol. dTTP:alpha-D-glucose-1-phosphate thymidylyltransferase (EC 2.7.7.24), encoded by Rectum_out_p_ctg_gfa_seq_fa_len_linear_f_953772_954623.
- dTDPglucose -> H2O + dTDP-4-oxo-6-deoxy-D-glucose in the cytosol. dTDPglucose 4,6-hydro-lyase (EC 4.2.1.46), encoded by Rectum_out_p_ctg_gfa_seq_fa_len_linear_f_955236_956237.

dTDP-N-acetylviosamine biosynthesis
- Glucose-1-phosphate + TTP <-> PPi + dTDPglucose in the cytosol. dTTP:alpha-D-glucose-1-phosphate thymidylyltransferase (EC 2.7.7.24), encoded by Rectum_out_p_ctg_gfa_seq_fa_len_linear_f_953772_954623.
- dTDPglucose -> H2O + dTDP-4-oxo-6-deoxy-D-glucose in the cytosol. dTDPglucose 4,6-hydro-lyase (EC 4.2.1.46), encoded by Rectum_out_p_ctg_gfa_seq_fa_len_linear_f_955236_956237.

dTDP-6-deoxy-alpha-D-allose biosynthesis
- Glucose-1-phosphate + TTP <-> PPi + dTDPglucose in the cytosol. dTTP:alpha-D-glucose-1-phosphate thymidylyltransferase (EC 2.7.7.24), encoded by Rectum_out_p_ctg_gfa_seq_fa_len_linear_f_953772_954623.
- dTDPglucose -> H2O + dTDP-4-oxo-6-deoxy-D-glucose in the cytosol. dTDPglucose 4,6-hydro-lyase (EC 4.2.1.46), encoded by Rectum_out_p_ctg_gfa_seq_fa_len_linear_f_955236_956237.

dTDP-beta-L-4-epi-vancosamine biosynthesis
- Glucose-1-phosphate + TTP <-> PPi + dTDPglucose in the cytosol. dTTP:alpha-D-glucose-1-phosphate thymidylyltransferase (EC 2.7.7.24), encoded by Rectum_out_p_ctg_gfa_seq_fa_len_linear_f_953772_954623.
- dTDPglucose -> H2O + dTDP-4-oxo-6-deoxy-D-glucose in the cytosol. dTDPglucose 4,6-hydro-lyase (EC 4.2.1.46), encoded by Rectum_out_p_ctg_gfa_seq_fa_len_linear_f_955236_956237.

dTDP-beta-L-digitoxose biosynthesis
- Glucose-1-phosphate + TTP <-> PPi + dTDPglucose in the cytosol. dTTP:alpha-D-glucose-1-phosphate thymidylyltransferase (EC 2.7.7.24), encoded by Rectum_out_p_ctg_gfa_seq_fa_len_linear_f_953772_954623.
- dTDPglucose -> H2O + dTDP-4-oxo-6-deoxy-D-glucose in the cytosol. dTDPglucose 4,6-hydro-lyase (EC 4.2.1.46), encoded by Rectum_out_p_ctg_gfa_seq_fa_len_linear_f_955236_956237.

dTDP-D-ravidosamine and dTDP-4-acetyl-D-ravidosamine biosynthesis
- Glucose-1-phosphate + TTP <-> PPi + dTDPglucose in the cytosol. dTTP:alpha-D-glucose-1-phosphate thymidylyltransferase (EC 2.7.7.24), encoded by Rectum_out_p_ctg_gfa_seq_fa_len_linear_f_953772_954623.
- dTDPglucose -> H2O + dTDP-4-oxo-6-deoxy-D-glucose in the cytosol. dTDPglucose 4,6-hydro-lyase (EC 4.2.1.46), encoded by Rectum_out_p_ctg_gfa_seq_fa_len_linear_f_955236_956237.

dTDP-L-daunosamine biosynthesis
- Glucose-1-phosphate + TTP <-> PPi + dTDPglucose in the cytosol. dTTP:alpha-D-glucose-1-phosphate thymidylyltransferase (EC 2.7.7.24), encoded by Rectum_out_p_ctg_gfa_seq_fa_len_linear_f_953772_954623.
- dTDPglucose -> H2O + dTDP-4-oxo-6-deoxy-D-glucose in the cytosol. dTDPglucose 4,6-hydro-lyase (EC 4.2.1.46), encoded by Rectum_out_p_ctg_gfa_seq_fa_len_linear_f_955236_956237.

dTDP-sibirosamine biosynthesis
- Glucose-1-phosphate + TTP <-> PPi + dTDPglucose in the cytosol. dTTP:alpha-D-glucose-1-phosphate thymidylyltransferase (EC 2.7.7.24), encoded by Rectum_out_p_ctg_gfa_seq_fa_len_linear_f_953772_954623.
- dTDPglucose -> H2O + dTDP-4-oxo-6-deoxy-D-glucose in the cytosol. dTDPglucose 4,6-hydro-lyase (EC 4.2.1.46), encoded by Rectum_out_p_ctg_gfa_seq_fa_len_linear_f_955236_956237.

glutaryl-CoA degradation
- H+ + FAD + Glutaryl-CoA -> CO2 + Crotonyl-CoA + FADH2 in the cytosol. Glutaryl-CoA:(acceptor) 2,3-oxidoreductase (decarboxylating) (EC 1.3.8.6), encoded by Rectum_out_p_ctg_gfa_seq_fa_len_linear_f_1505281_1504118.

1,2-propanediol biosynthesis from lactate (engineered)
- NADP + 1,2-Propanediol <-> H+ + NADPH + Lactaldehyde in the cytosol. Propane-1,2-diol:NAD+ 1-oxidoreductase (EC 1.1.1.21, 1.1.1.139), encoded by Rectum_out_p_ctg_gfa_seq_fa_len_linear_f_1637732_1636659 or Rectum_out_p_ctg_gfa_seq_fa_len_linear_f_748778_749932.
- NADP + (2S)-propane-1,2-diol <-> H+ + NADPH + L-Lactaldehyde in the cytosol. Propane-1,2-diol:NAD+ 1-oxidoreductase (EC 1.1.1.21, 1.1.1.139), encoded by Rectum_out_p_ctg_gfa_seq_fa_len_linear_f_1637732_1636659 or Rectum_out_p_ctg_gfa_seq_fa_len_linear_f_748778_749932.

L-histidine biosynthesis
- H2O + L-histidinol-phosphate -> Phosphate + L-Histidinol in the cytosol. L-Histidinol-phosphate phosphohydrolase (EC 3.1.3.15), encoded by Rectum_out_p_ctg_gfa_seq_fa_len_linear_f_1022138_1022878 or Rectum_out_p_ctg_gfa_seq_fa_len_linear_f_16146_15370.

L-isoleucine degradation I
- H+ + NADH + Tiglyl-CoA -> NAD + 2-Methylbutyryl-CoA in the cytosol. 2-methyl-branched-chain-acyl-CoA:NAD+ 2-oxidoreductase (EC 1.3.8.5, 1.3.1.52), encoded by Rectum_out_p_ctg_gfa_seq_fa_len_linear_f_1505281_1504118.

L-valine degradation I
- H+ + NADH + Tiglyl-CoA -> NAD + 2-Methylbutyryl-CoA in the cytosol. 2-methyl-branched-chain-acyl-CoA:NAD+ 2-oxidoreductase (EC 1.3.8.5, 1.3.1.52), encoded by Rectum_out_p_ctg_gfa_seq_fa_len_linear_f_1505281_1504118.

fructose degradation
- ATP + D-Tagatose 6-phosphate -> ADP + H+ + D-Tagatose 1,6-biphosphate in the cytosol. ATP:D-tagatose-6-phosphate 1-phosphotransferase (EC 2.7.1.11), encoded by Rectum_out_p_ctg_gfa_seq_fa_len_linear_f_1702239_1701283.

L-leucine degradation I
- H+ + FAD + Isovaleryl-CoA -> FADH2 + Dimethylacryloyl-CoA in the cytosol. 3-Methylbutanoyl-CoA:(acceptor) 2,3-oxidoreductase (EC 1.3.8.4), no gene assigned.

5-aminoimidazole ribonucleotide biosynthesis I
- ATP + Glycine + 5-Phosphoribosylamine -> ADP + Phosphate + H+ + GAR in the cytosol. 5-Phospho-D-ribosylamine:glycine ligase (ADP-forming) (EC 6.3.4.13, 6.3.1.3), encoded by Rectum_out_p_ctg_gfa_seq_fa_len_linear_f_577596_578825.
- ATP + 5'-Phosphoribosylformylglycinamidine -> ADP + Phosphate + H+ + AIR in the cytosol. 2-(Formamido)-N1-(5-phosphoribosyl)acetamidine cyclo-ligase (ADP-forming) (EC 6.3.3.1), encoded by Rectum_out_p_ctg_gfa_seq_fa_len_linear_f_518831_519838.

5-aminoimidazole ribonucleotide biosynthesis II
- ATP + Glycine + 5-Phosphoribosylamine -> ADP + Phosphate + H+ + GAR in the cytosol. 5-Phospho-D-ribosylamine:glycine ligase (ADP-forming) (EC 6.3.4.13, 6.3.1.3), encoded by Rectum_out_p_ctg_gfa_seq_fa_len_linear_f_577596_578825.
- ATP + 5'-Phosphoribosylformylglycinamidine -> ADP + Phosphate + H+ + AIR in the cytosol. 2-(Formamido)-N1-(5-phosphoribosyl)acetamidine cyclo-ligase (ADP-forming) (EC 6.3.3.1), encoded by Rectum_out_p_ctg_gfa_seq_fa_len_linear_f_518831_519838.

2-methylcitrate cycle I
- Methylisocitrate <-> H2O + cis-2-Methylaconitate in the cytosol. (2S,3R)-3-Hydroxybutane-1,2,3-tricarboxylate hydro-lyase (EC 4.2.1.99), encoded by Rectum_out_p_ctg_gfa_seq_fa_len_linear_f_588561_586654.

2-methylcitrate cycle II
- Methylisocitrate <-> H2O + cis-2-Methylaconitate in the cytosol. (2S,3R)-3-Hydroxybutane-1,2,3-tricarboxylate hydro-lyase (EC 4.2.1.99), encoded by Rectum_out_p_ctg_gfa_seq_fa_len_linear_f_588561_586654.

toluene degradation to benzoyl-CoA (anaerobic)
- Fumarate + Toluol -> Benzylsuccinate in the cytosol. Benzylsuccinate fumarate-lyase (EC 4.1.99.11), encoded by Rectum_out_p_ctg_gfa_seq_fa_len_linear_f_646786_649191.

L-homocysteine biosynthesis
- O-Acetyl-L-serine + H2S2O3 + trdrd -> H+ + Acetate + L-Cysteine + trdox + Sulfite in the cytosol. O3-acetyl-L-serine:thiosulfate 2-amino-2-carboxyethyltransferase (reducing, L-cysteine-forming) (EC 2.5.1.47), encoded by Rectum_out_p_ctg_gfa_seq_fa_len_linear_f_1667589_1666723.